Cecum.out.p_ctg.gfa.seq.fa.len.circular.fa.045 (ParkinsonLab/ChickenGIT_modeling): pyrimidine deoxyribonucleotides biosynthesis from CTP
Organism: an organism or community that the file does not name
5 reactions and 3 genes.

1. ATP phosphohydrolase (protein-secreting), EC 7.5.2.1, 3.6.3.19
   H2O + ATP → Phosphate + H+ + ADP  (cytosol)
   Genes: Cecum_out_p_ctg_gfa_seq_fa_len_circular__661712_660219

2. dCMP aminohydrolase, EC 3.5.4.12
   H2O + H+ + dCMP → NH3 + dUMP  (cytosol)
   Genes: Cecum_out_p_ctg_gfa_seq_fa_len_circular__1703831_1704331

3. 5,10-Methylenetetrahydrofolate:dUMP C-methyltransferase, EC 2.1.1.45
   dUMP + 5-10-Methylenetetrahydrofolate → dTMP + Dihydrofolate  (cytosol)
   Genes: Cecum_out_p_ctg_gfa_seq_fa_len_circular__690168_689281

4. TMDSf, EC 2.1.1.45
   dUMP + 5-10-Methylenetetrahydrofolate + FMNH2 ⇌ H+ + FMN + Tetrahydrofolate + dTMP  (cytosol)
   Genes: Cecum_out_p_ctg_gfa_seq_fa_len_circular__690168_689281

5. dCMP deaminase (CMP), EC 3.5.4.12
   H2O + H+ + CMP → NH3 + UMP  (cytosol)
   Genes: Cecum_out_p_ctg_gfa_seq_fa_len_circular__1703831_1704331